One subsystem of Escherichia coli str. K-12 substr. MG1655 (brsynth/rpExtractSink), a genome-scale metabolic model of Escherichia coli K-12: 6 reactions and 6 genes.
The model file names no subsystems; reactions are grouped by the subsystem or pathway that their identifiers have in BiGG, VMH, KEGG or MetaCyc, so a group may be only a fragment of its pathway.

1. R8769B3B2, EC 2.6.1.16
   D-fructose 6-phosphate + L-glutamine → D-glucosamine 6-phosphate + L-glutamate  (cytoplasm)
   Genes: GLMS_ECOLI

2. RB731764F, EC 5.4.2.10
   D-glucosamine 6-phosphate ⇌ alpha-D-glucosamine 1-phosphate  (cytoplasm)
   Genes: GLMM_ECOLI

3. RC5858B43, EC 4.1.3.3
   N-acetylneuraminate → pyruvate + N-acetyl-D-mannosamine  (cytoplasm)
   Genes: NANA_ECOLI

4. REDB7BA55, EC 2.7.1.60
   N-acetyl-D-mannosamine + ATP → H(+) + N-acetyl-D-mannosamine 6-phosphate(2-) + ADP  (cytoplasm)
   Genes: NANK_ECOLI

5. R56E6D18A, EC 5.1.3.9
   N-acetyl-D-mannosamine 6-phosphate(2-) ⇌ N-acetyl-D-glucosamine 6-phosphate  (cytoplasm)
   Genes: NANE_ECOLI

6. RE61E8AA5, EC 5.1.3.14
   UDP-N-acetyl-alpha-D-glucosamine ⇌ UDP-N-acetyl-D-mannosamine  (cytoplasm)
   Genes: WECB_ECOLI

Subsystem: seed:Sialic Acid Metabolism/Fructose6P to UDP N acetylglucosamine